beta-Alanine metabolism - Achromobacter sp. HNDS-1
KEGG pathway achh00410
Organism: Achromobacter sp. HNDS-1 (Prokaryotes > Bacteria > Betaproteobacteria > Achromobacter)
Genes are placed on KEGG's reference pathway by orthology. The organism may not use every step.
Only part of this genome's gene assignments is listed here.
Class: Metabolism > Metabolism of other amino acids

[Reactions]
* Propanoyl-CoA <=> Propenoyl-CoA. Electron-transferring flavoprotein + Propanoyl-CoA <=> Reduced electron-transferring flavoprotein + Propenoyl-CoA (R04432, EC 1.3.8.1). Catalysed by butyryl-CoA dehydrogenase: ABFG95_00670.
* Propenoyl-CoA <=> 3-Hydroxypropionyl-CoA. 3-Hydroxypropionyl-CoA <=> Propenoyl-CoA + H2O (R03045, EC 4.2.1.17). Catalysed by enoyl-CoA hydratase: ABFG95_16735.
* 3-Oxopropanoate => Acetyl-CoA. 3-Oxopropanoate + CoA + NAD+ <=> Acetyl-CoA + CO2 + NADH + H+ (R00705, EC 1.2.1.18, 1.2.1.27). Catalysed by malonate-semialdehyde dehydrogenase (acetylating) / methylmalonate-semialdehyde dehydrogenase: ABFG95_11160.
* 3-Oxopropanoate => Acetyl-CoA. 3-Oxopropanoate + CoA + NADP+ <=> Acetyl-CoA + CO2 + NADPH + H+ (R00706, EC 1.2.1.18). Catalysed by malonate-semialdehyde dehydrogenase (acetylating) / methylmalonate-semialdehyde dehydrogenase: ABFG95_11160.
* 3-Oxopropanoate <=> beta-Alanine. L-Alanine + 3-Oxopropanoate <=> Pyruvate + beta-Alanine (R00907, EC 2.6.1.18). Catalysed by beta-alanine--pyruvate transaminase: ABFG95_25370.
* beta-Alanine <=> 3-Oxopropanoate. beta-Alanine + 2-Oxoglutarate <=> 3-Oxopropanoate + L-Glutamate (R00908, EC 2.6.1.19). Catalysed by 4-aminobutyrate aminotransferase: gabT (ABFG95_05225).
* beta-Alanine => Pantothenate. ATP + (R)-Pantoate + beta-Alanine <=> AMP + Diphosphate + Pantothenate (R02473, EC 6.3.2.1). Catalysed by pantoate--beta-alanine ligase: panC (ABFG95_17495).
* L-Aspartate => beta-Alanine. L-Aspartate <=> beta-Alanine + CO2 (R00489, EC 4.1.1.11). Catalysed by aspartate 1-decarboxylase: panD (ABFG95_23980).
